One subsystem of Path2Models BMID000000142139, a genome-scale metabolic model of Cronobacter sakazakii SP291: 2 reactions and 2 genes.
The model assigns no subsystems; reactions are grouped by the KEGG pathway of their KEGG reaction, so a group may be only a fragment of its pathway. Arrows are two-way because the pipeline did not curate directions.

1. retinol:NAD+ oxidoreductase, EC 1.1.1.1, 1.1.1.105
   H(+) + NADH(2-) + retinal ⇌ all-trans-retinol + NAD(+)  (intracellular)
   Genes: CSSP291_08185 or CSSP291_08345

2. retinol: NADP+ oxidoreductase, EC 1.1.1.-, 1.1.1.105, 1.1.1.300
   H(+) + retinal + NADPH ⇌ all-trans-retinol + NADP(+)  (intracellular)
   Genes: CSSP291_08185 or CSSP291_08345

Subsystem: Retinol metabolism